One subsystem of Path2Models BMID000000140723, a genome-scale metabolic model of Salmonella dublin (strain CT_02021853): 29 reactions and 36 genes.
The model assigns no subsystems; reactions are grouped by the KEGG pathway of their KEGG reaction, so a group may be only a fragment of its pathway. Arrows are two-way because the pipeline did not curate directions.

- alpha-D-glucose 6-phosphate(2-) ⇌ alpha-D-glucose 1-phosphate(2-) in the intracellular. alpha-D-Glucose 1-phosphate 1,6-phosphomutase (EC 5.4.2.10, 5.4.2.2, 5.4.2.5, 5.4.2.6, 5.4.2.8), encoded by SeD_A0806 or MetaCyc_GH9O_2836_MONOMER.
- H(+) + diphosphate(3-) + UDP-D-glucose(2-) ⇌ H(+) + UTP (3-) + alpha-D-glucose 1-phosphate(2-) in the intracellular. UTP:alpha-D-glucose-1-phosphate uridylyltransferase (EC 2.7.7.9), encoded by SeD_A1576 or SeD_A2438 or MetaCyc_GH9O_930_MONOMER or MetaCyc_GH9O_1487_MONOMER.
- alpha-D-galactose 1-phosphate(2-) + UDP-D-glucose(2-) ⇌ alpha-D-glucose 1-phosphate(2-) + UDP-alpha-D-galactose in the intracellular. UDP-glucose:alpha-D-galactose-1-phosphate uridylyltransferase (EC 2.7.7.12), encoded by SeD_A0870 or MetaCyc_GH9O_2743_MONOMER.
- UDP-D-glucose(2-) ⇌ UDP-alpha-D-galactose in the intracellular. UDP-glucose 4-epimerase (EC 5.1.3.2), encoded by SeD_A0871 or MetaCyc_GH9O_2742_MONOMER.
- H(+) + diphosphate(3-) + UDP-alpha-D-galactose ⇌ H(+) + UTP (3-) + alpha-D-galactose 1-phosphate(2-) in the intracellular. UTP:alpha-D-galactose-1-phosphate uridylyltransferase (EC 2.7.7.10), encoded by SeD_A0870 or MetaCyc_GH9O_2743_MONOMER.
- H(+) + alpha-D-galactose 1-phosphate(2-) + ADP ⇌ ATP + D-galactopyranose in the intracellular. ATP:D-galactose 1-phosphotransferase (EC 2.7.1.6), encoded by SeD_A0869.
- raffinose + D-galactopyranose ⇌ stachyose + H2O in the intracellular. R03634 (EC 3.2.1.22), encoded by SeD_A4693.
- melibiose + D-galactopyranose ⇌ manninotriose + H2O in the intracellular. R05549 (EC 3.2.1.22), encoded by SeD_A4693.
- H2O + raffinose ⇌ sucrose + D-galactopyranose in the intracellular. Raffinose galactohydrolase (EC 3.2.1.22), encoded by SeD_A4693.
- H2O + 3-beta-D-galactosyl-sn-glycerol ⇌ alditol + D-galactopyranose in the intracellular. Galactosylglycerol galactohydrolase (EC 3.2.1.22), encoded by SeD_A4693.
- H2O + Epimelibiose ⇌ D-mannopyranose + D-galactopyranose in the intracellular. Epimelibiose galactohydrolase (EC 3.2.1.22), encoded by SeD_A4693.
- H2O + 1-O-β-D-glucopyranosyl-D-mannitol ⇌ D-glucitol + D-galactopyranose in the intracellular. Melibiitol galactohydrolase (EC 3.2.1.22), encoded by SeD_A4693.
- H2O + alpha-D-galactosyl-(1->3)-1D-myo-inositol ⇌ myo-inositol + D-galactopyranose in the intracellular. 3-O-alpha-D-Galactosyl-1D-myo-inositol galactohydrolase (EC 3.2.1.22), encoded by SeD_A4693.
- melibiose + H2O ⇌ D-glucopyranose + D-galactopyranose in the intracellular. melibiose galactohydrolase (EC 3.2.1.20, 3.2.1.22), encoded by SeD_A4693.
- sucrose + H2O ⇌ beta-D-fructofuranose + D-glucopyranose in the intracellular. sucrose glucohydrolase (EC 3.2.1.10, 3.2.1.20, 3.2.1.26, 3.2.1.48), encoded by SeD_A4407.
- 2 H(+) + D-tagatose 1,6-bisphosphate + UDP ⇌ UTP (3-) + D-tagatofuranose 6-phosphate(2-) in the intracellular. UTP:D-Tagatose 6-phosphate 1-phosphotransferase (EC 2.7.1.11), encoded by SeD_A2018 or SeD_A4460.
- H(+) + NADH(2-) + D-tagatofuranose 6-phosphate(2-) ⇌ galactitol 1-phosphate + NAD(+) in the intracellular. Galactitol-1-phosphate:NAD oxidoreductase (EC 1.1.1.-, 1.1.1.251), encoded by SeD_A3616 or MetaCyc_GH9O_4061_MONOMER.
- 2 H(+) + galactitol 1-phosphate + Protein histidine ⇌ galactitol + Protein N(pi)-phospho-L-histidine in the intracellular. Protein-N(pai)-phosphohistidine:sugar N(pai)-phosphotransferase (EC 2.7.1.69), encoded by SeD_A1726 or SeD_A1728 or SeD_A1729 or SeD_A3613 or SeD_A3614 or SeD_A3615.
- H(+) + D-tagatose 1,6-bisphosphate + ADP ⇌ ATP + D-tagatofuranose 6-phosphate(2-) in the intracellular. ATP:D-tagatose-6-phosphate 1-phosphotransferase (EC 2.7.1.11, 2.7.1.144, 2.7.1.145, 2.7.1.56), encoded by SeD_A2018 or SeD_A4460 or MetaCyc_GH9O_2011_MONOMER.
- 2 H(+) + D-tagatose 1,6-bisphosphate + CDP ⇌ CTP(3-) + D-tagatofuranose 6-phosphate(2-) in the intracellular. CTP:D-Tagatose 6-phosphate 1-phosphotransferase (EC 2.7.1.11), encoded by SeD_A2018 or SeD_A4460.
- 2 H(+) + D-tagatose 1,6-bisphosphate + IDP ⇌ ITP(3-) + D-tagatofuranose 6-phosphate(2-) in the intracellular. ITP:D-Tagatose 6-phosphate 1-phosphotransferase (EC 2.7.1.11), encoded by SeD_A2018 or SeD_A4460.
- UDP-alpha-D-galactose ⇌ UDP-alpha-D-galactofuranose in the intracellular. UDP-D-galactopyranose furanomutase (EC 5.4.99.9), encoded by MetaCyc_GH9O_2810_MONOMER.
- H(+) + alpha-D-glucose 6-phosphate(2-) + ADP ⇌ ATP + alpha-D-glucose in the intracellular. ATP:alpha-D-glucose 6-phosphotransferase (EC 2.7.1.1, 2.7.1.2), encoded by SeD_A2765.
- H2O + alpha-D-glucose 6-phosphate(2-) ⇌ phosphate + alpha-D-glucose in the intracellular. alpha-D-Glucose 6-phosphate phosphohydrolase (EC 3.1.3.9), encoded by SeD_A2765.
- D-tagatose 1,6-bisphosphate ⇌ D-glyceraldehyde 3-phosphate + glycerone phosphate in the intracellular. D-tagatose 1,6-bisphosphate D-glyceraldehyde-3-phosphate-lyase (glycerone-phosphate-forming) (EC 4.1.2.40), encoded by SeD_A3611 or SeD_A3612 or MetaCyc_GH9O_4053_MONOMER.
- pyruvate + D-glyceraldehyde 3-phosphate ⇌ 6-phosphonato-2-dehydro-3-deoxy-D-galactate(3-) in the intracellular. 2-dehydro-3-deoxy-D-galactonate-6-phosphate D-glyceraldehyde-3-phosphate-lyase (pyruvate-forming) (EC 4.1.2.21), encoded by SeD_A4220 or MetaCyc_GH9O_4756_MONOMER.
- H(+) + ADP + 6-phosphonato-2-dehydro-3-deoxy-D-galactate(3-) ⇌ 2-dehydro-3-deoxy-D-galactonate + ATP in the intracellular. ATP:2-dehydro-3-deoxy-galactonokinase (EC 2.7.1.58), encoded by SeD_A4221 or MetaCyc_GH9O_4757_MONOMER.
- D-galactonate ⇌ 2-dehydro-3-deoxy-D-galactonate + H2O in the intracellular. D-Galactonate hydro-lyase (EC 4.2.1.6), encoded by SeD_A4219 or MetaCyc_GH9O_4755_MONOMER.
- H2O + N-acetyl-D-galactosamine 6-phosphate ⇌ acetate + D-galactosamine 6-phosphate in the intracellular. N-acetyl-D-galactosamine 6-phosphate amidohydrolase (EC 3.5.1.25), encoded by MetaCyc_GH9O_2856_MONOMER.

Subsystem: Galactose metabolism